One subsystem of Wolbachia_sp._endosymbiont_of_Drosophila_melanogaster_SEED_model (yw595/SEED), a genome-scale metabolic model of Wolbachia sp.: 5 reactions and 2 genes.
The model file names no subsystems; reactions are grouped by the subsystem or pathway that their identifiers have in BiGG, VMH, KEGG or MetaCyc, so a group may be only a fragment of its pathway.

- H2O + L-Cysteine => NH3 + Pyruvate + H2S in the cytosol. L-Cysteine L-homocysteine-lyase (deaminating) (EC 4.4.1.1), encoded by peg.828.
- H2S + O-Succinyl-L-homoserine <=> Succinate + H+ + Homocysteine in the cytosol. O-Succinyl-L-homoserine succinate-lyase (adding cysteine) (EC 2.5.1.48), encoded by GAPFILLING.
- H2O + S-Adenosyl-homocysteine <=> Homocysteine + Adenosine in the cytosol. S-Adenosyl-L-homocysteine hydrolase (EC 3.3.1.1), encoded by GAPFILLING.
- Homocysteine + 5-Methyltetrahydrofolate <=> L-Methionine + Tetrahydrofolate in the cytosol. 5-Methyltetrahydrofolate:L-homocysteine S-methyltransferase (EC 2.1.1.14), encoded by GAPFILLING.
- Succinyl-CoA + L-Homoserine => CoA + O-Succinyl-L-homoserine in the cytosol. Succinyl-CoA:L-homoserine O-succinyltransferase (EC 2.3.1.46), encoded by GAPFILLING.

Subsystem: Cysteine and methionine metabolism